D-Amino acid metabolism - Xanthomonas citri pv. citri MN12
KEGG pathway xcm00470
Organism: Xanthomonas citri pv. citri MN12 (Prokaryotes > Bacteria > other Gammaproteobacteria > Xanthomonas)
Projected from a reference pathway through KEGG orthologs, so not all of it need apply to this organism.
Class: Metabolism > Metabolism of other amino acids

[Hydroxyproline degradation, trans-4-hydroxy-L-proline => 2-oxoglutarate (module M00948, complete in this genome)]
1. Hydroxyproline <=> cis-4-Hydroxy-D-proline (R03296, EC 5.1.1.8). Catalysed by 4-hydroxyproline epimerase: J164_02717.
2. cis-4-Hydroxy-D-proline => 1-Pyrroline-4-hydroxy-2-carboxylate. cis-4-Hydroxy-D-proline + Acceptor <=> 1-Pyrroline-4-hydroxy-2-carboxylate + Reduced acceptor (R11428, EC 1.5.99.-). Catalysed by D-hydroxyproline dehydrogenase subunit beta: J164_02716; D-hydroxyproline dehydrogenase subunit alpha: J164_02714; D-hydroxyproline dehydrogenase subunit gamma: J164_02715.
3. 1-Pyrroline-4-hydroxy-2-carboxylate => 2,5-Dioxopentanoate. 1-Pyrroline-4-hydroxy-2-carboxylate + H2O <=> 2,5-Dioxopentanoate + Ammonia (R02280, EC 3.5.4.22). Catalysed by 1-pyrroline-4-hydroxy-2-carboxylate deaminase: J164_02713.
4. 2,5-Dioxopentanoate => 2-Oxoglutarate. 2,5-Dioxopentanoate + NADP+ + H2O <=> 2-Oxoglutarate + NADPH + H+ (R00264, EC 1.2.1.26). Catalysed by 2,5-dioxopentanoate dehydrogenase: J164_02712.

[Further reactions]
L-Arginine <=> D-Arginine (R00567, EC 5.1.1.10). Catalysed by amino-acid racemase: J164_01946.
L-Alanine <=> D-Alanine (R00401, EC 5.1.1.1). Catalysed by alanine racemase: J164_03845.
D-Alanine => D-Alanyl-D-alanine. ATP + 2 D-Alanine <=> ADP + Orthophosphate + D-Alanyl-D-alanine (R01150, EC 6.3.2.4). Catalysed by D-alanine-D-alanine ligase: J164_00902.
L-Glutamine <=> D-Glutamine (R00579, EC 5.1.1.10). Catalysed by amino-acid racemase: J164_01946.
N-Acetyl-D-glutamate <=> N-Acetyl-L-glutamate (R13097, EC 5.1.1.25). Catalysed by L-Ala-D/L-Glu epimerase / N-acetyl-D-glutamate racemase: J164_04014.
L-Serine <=> D-Serine (R00589, EC 5.1.1.10). Catalysed by amino-acid racemase: J164_01946.
L-Ornithine <=> D-Ornithine (R00672, EC 5.1.1.10). Catalysed by amino-acid racemase: J164_01946.
D-Phenylalanine => Phenylpyruvate. D-Phenylalanine + H2O + Quinone <=> Phenylpyruvate + Ammonia + Hydroquinone (R01374, EC 1.4.5.1). Catalysed by D-amino-acid dehydrogenase: J164_02916, J164_03846.
L-Cysteine <=> D-Cysteine (R00903, EC 5.1.1.10). Catalysed by amino-acid racemase: J164_01946.
L-Proline <=> D-Proline (R01255, EC 5.1.1.4). Catalysed by proline racemase: J164_02382.
LL-2,6-Diaminoheptanedioate <=> meso-2,6-Diaminoheptanedioate (R02735, EC 5.1.1.7). Catalysed by diaminopimelate epimerase: J164_00751.
meso-2,6-Diaminoheptanedioate => L-Lysine. meso-2,6-Diaminoheptanedioate <=> L-Lysine + CO2 (R00451, EC 4.1.1.20). Catalysed by bifunctional diaminopimelate decarboxylase / aspartate kinase: J164_03071.
L-Lysine <=> D-Lysine (R00460, EC 5.1.1.10). Catalysed by amino-acid racemase: J164_01946.

[Compounds on the reference map, across all species]
Pyruvate; L-Glutamate; 2-Oxoglutarate; Oxaloacetate; Glycine; L-Alanine; L-Lysine; L-Aspartate; L-Arginine; L-Glutamine; L-Serine; L-Methionine; L-Ornithine; L-Phenylalanine; Acetaldehyde; L-Cysteine; D-Alanine; Putrescine; L-Histidine; L-Proline; Phenylpyruvate; L-Threonine; D-Glutamate; D-Aspartate; 5-Aminopentanoate; 2,5-Dioxopentanoate; D-Ornithine; N-Acetyl-L-glutamate; LL-2,6-Diaminoheptanedioate; meso-2,6-Diaminoheptanedioate; UDP-N-acetylmuramoyl-L-alanyl-D-glutamate; D-Lysine; D-Serine; D-Proline; D-Arginine; D-Cysteine; D-Glutamine; D-Threonine; D-Methionine; D-Alanyl-D-alanine; 5-Amino-2-oxopentanoic acid; Hydroxyproline; 4-Methylthio-2-oxobutanoic acid; Bacitracin; Cadaverine; D-Lombricine; 5-Oxo-D-proline; D-Phenylalanine; N-Phospho-D-lombricine; 6-Amino-2-oxohexanoate; 2-Amino-4-oxopentanoic acid; cis-4-Hydroxy-D-proline; 1-Pyrroline-2-carboxylate; 5-Guanidino-2-oxopentanoate; 5-D-Glutamyl-D-glutamyl-peptide; (2R,4S)-2,4-Diaminopentanoate; O-D-Alanyl-poly(ribitol phosphate); 1-Pyrroline-4-hydroxy-2-carboxylate; D-Alanyl-alanyl-poly(glycerolphosphate); (2R,5S)-2,5-Diaminohexanoate; N-Acetyl-D-phenylalanine; 2-Amino-5-oxohexanoate; Linatine; 2-Oxo-4-hydroxy-5-aminovalerate; Pyrrole-2-carboxylate; D-Histidine; Staphylopine; (2S)-2-Amino-4-{[(1R)-1-carboxy-2-(1H-imidazol-4-yl)ethyl]amino}butanoate; N-Acetyl-D-glutamate

[Modules complete in this genome]
Hydroxyproline degradation, trans-4-hydroxy-L-proline => 2-oxoglutarate (M00948)

[Related pathways]
Glycolysis / Gluconeogenesis; Citrate cycle (TCA cycle); Alanine, aspartate and glutamate metabolism; Glycine, serine and threonine metabolism; Cysteine and methionine metabolism; Lysine biosynthesis; Lysine degradation; Arginine and proline metabolism; Histidine metabolism; Phenylalanine metabolism; Peptidoglycan biosynthesis; Pyruvate metabolism
